EMBL GEMs Lactobacillus pobuzihii E100301 KCTC 13174: Arginine and proline metabolism
Organism: Lactobacillus pobuzihii E100301 KCTC 13174
9 reactions and 7 genes.
The model file names no subsystems; reactions are grouped by the subsystem or pathway that their identifiers have in BiGG, VMH, KEGG or MetaCyc, so a group may be only a fragment of its pathway.

1. Carbamoyl-phosphate synthase (glutamine-hydrolysing) (CBPS), EC 6.3.5.5
   2 ATP + L-Glutamine + H2O + Bicarbonate -> 2 ADP + Carbamoyl phosphate + L-Glutamate + 2 H+ + Phosphate  (cytosol)
   Genes: WP_017868188.1 and WP_017868189.1

2. Glutamate 5-kinase (GLU5K), EC 2.7.2.11
   ATP + L-Glutamate -> ADP + L-Glutamate 5-phosphate  (cytosol)
   Genes: WP_017868847.1

3. Glutamate-5-semialdehyde dehydrogenase (G5SD), EC 1.2.1.41
   L-Glutamate 5-phosphate + H+ + Nicotinamide adenine dinucleotide phosphate - reduced -> L-Glutamate 5-semialdehyde + Nicotinamide adenine dinucleotide phosphate + Phosphate  (cytosol)
   Genes: WP_017868846.1

4. L-glutamate 5-semialdehyde dehydratase (spontaneous) (G5SADs)
   L-Glutamate 5-semialdehyde -> 1-Pyrroline-5-carboxylate + H+ + H2O  (cytosol)
   Genes: none (spontaneous)

5. Pyrroline-5-carboxylate reductase (P5CR), EC 1.5.1.2
   1-Pyrroline-5-carboxylate + 2 H+ + Nicotinamide adenine dinucleotide phosphate - reduced -> Nicotinamide adenine dinucleotide phosphate + L-Proline  (cytosol)
   Genes: WP_017868650.1

6. Pyrroline-5-carboxylate reductase(nadh) (P5CRx), EC 1.5.99.8
   1-Pyrroline-5-carboxylate + 2 H+ + Nicotinamide adenine dinucleotide - reduced -> Nicotinamide adenine dinucleotide + L-Proline  (cytosol)
   Genes: WP_017868650.1

7. Ornithine Decarboxylase (ORNDC), EC 4.1.1.17
   H+ + Ornithine -> CO2 + Putrescine  (cytosol)
   Genes: WP_017867522.1

8. Succinate-semialdehyde dehydrogenase (NAD) (SSALx), EC 1.2.1.24
   H2O + Nicotinamide adenine dinucleotide + Succinic semialdehyde -> 2 H+ + Nicotinamide adenine dinucleotide - reduced + Succinate  (cytosol)
   Genes: WP_017867783.1

9. Succinate-semialdehyde dehydrogenase (NADP) (SSALy), EC 1.2.1.79
   H2O + Nicotinamide adenine dinucleotide phosphate + Succinic semialdehyde -> 2 H+ + Nicotinamide adenine dinucleotide phosphate - reduced + Succinate  (cytosol)
   Genes: WP_017867783.1